1261061.4 (emmamglass/bacterialvaginosis_interactions): Terpenoid backbone biosynthesis
Organism: Gardnerella pickettii JCP7719
6 reactions and 3 genes.
The model file names no subsystems; reactions are grouped by the subsystem or pathway that their identifiers have in BiGG, VMH, KEGG or MetaCyc, so a group may be only a fragment of its pathway.
Gene identifiers with a prefix, such as thep:DYI95_005535, appear to be sequence matches in KEGG and can belong to other species.

1. (E)-4-hydroxy-3-methylbut-2-en-1-yl diphosphate reductase (rxn26481_c), EC 1.17.1.2
   1-Hydroxy-2-methyl-2-butenyl 4-diphosphate + NADH + H+ => H2O + NAD + DMAPP  (cytosol)
   Genes: thep:DYI95_005535

2. (2E,6E)-farnesyl diphosphate synthetase (rxn38135_c), EC 2.5.1.1
   DMAPP + Isopentenyldiphosphate => PPi + H+ + Geranyldiphosphate  (cytosol)
   Genes: gvh:HMPREF9231_0947

3. (2E,6E)-farnesyl diphosphate synthase (rxn38104_c), EC 2.5.1.10
   Geranyldiphosphate + Isopentenyldiphosphate => Farnesyldiphosphate + PPi + H+  (cytosol)
   Genes: gvh:HMPREF9231_0947

4. Trans,Trans-Farnesyl-Diphosphate:Isopentenyl-Diphosphate Farnesyltranstransferase (rxn38099_c), EC 2.5.1.29
   Isopentenyldiphosphate + Farnesyldiphosphate => Geranylgeranyl diphosphate + PPi + H+  (cytosol)
   Genes: gvh:HMPREF9231_0947

5. (E)-4-hydroxy-3-methylbut-2-en-1-yl diphosphate reductase (rxn19956_c), EC 1.17.1.2
   NADPH + H+ + 1-Hydroxy-2-methyl-2-butenyl 4-diphosphate => H2O + NADP + Isopentenyldiphosphate  (cytosol)
   Genes: thep:DYI95_005535

6. Di-Trans,Poly-Cis-Decaprenyl-Diphosphate:Isopentenyl-Diphosphate (rxn32376_c), EC 2.5.1.31
   7 Isopentenyldiphosphate + trans,trans,cis-Geranylgeranyl diphosphate => Bactoprenyl diphosphate + 7 PPi + 7 H+  (cytosol)
   Genes: gvg:HMPREF0421_20508